Generic genome-scale metabolic model of Homo sapiens (QuantitativeBiology/ai-hackathon-humangem): Heparan sulfate degradation
Organism: Homo sapiens
30 reactions and 13 genes.

- H2O + heparan sulfate proteoglycan → [protein]-L-serine + heparan sulfate, free chain in the lysosome. heparanase (heparan sulfate proteoglycan) (EC 3.2.1.166), encoded by HPSE2 or HPSE.
- H2O + heparan sulfate, free chain → H+ + heparan sulfate, degradation product 1 + sulfate in the lysosome. glucosamine (N-acetyl)-6-sulfatase (heparan sulfate, free chain) (EC 3.1.6.14), encoded by GNS.
- H2O + heparan sulfate, degradation product 1 → H+ + heparan sulfate, degradation product 2 + sulfate in the lysosome. N-sulfoglucosamine sulfohydrolase (heparan sulfate, degradation product 1) (EC 3.10.1.1), encoded by SGSH.
- acetyl-CoA [cytosol] + heparan sulfate, degradation product 2 [lysosome] → CoA [cytosol] + H+ [lysosome] + heparan sulfate, degradation product 3 [lysosome]. heparan-alpha-glucosaminide N-acetyltransferase (acetyl-CoA) (EC 2.3.1.78), encoded by HGSNAT.
- H2O + heparan sulfate, degradation product 3 → heparan sulfate, degradation product 4 + N-acetylglucosamine in the lysosome. N-acetyl-alpha-glucosaminidase (heparan sulfate, degradation product 3) (EC 3.2.1.50), encoded by NAGLU.
- H2O + heparan sulfate, degradation product 4 → heparan sulfate, degradation product 5 + L-iduronic acid in the lysosome. alpha-L-iduronidase (heparan sulfate, degradation product 4) (EC 3.2.1.76), encoded by IDUA.
- H2O + heparan sulfate, degradation product 5 → H+ + heparan sulfate, degradation product 6 + sulfate in the lysosome. glucosamine (N-acetyl)-6-sulfatase (heparan sulfate, degradation product 5) (EC 3.1.6.14), encoded by GNS.
- H2O + heparan sulfate, degradation product 6 → H+ + heparan sulfate, degradation product 7 + sulfate in the lysosome. N-sulfoglucosamine sulfohydrolase (heparan sulfate, degradation product 6) (EC 3.10.1.1), encoded by SGSH.
- acetyl-CoA [cytosol] + heparan sulfate, degradation product 7 [lysosome] → CoA [cytosol] + H+ [lysosome] + heparan sulfate, degradation product 8 [lysosome]. heparan-alpha-glucosaminide N-acetyltransferase (acetyl-CoA) (EC 2.3.1.78), encoded by HGSNAT.
- H2O + heparan sulfate, degradation product 8 → heparan sulfate, degradation product 9 + N-acetylglucosamine in the lysosome. N-acetyl-alpha-glucosaminidase (heparan sulfate, degradation product 8) (EC 3.2.1.50), encoded by NAGLU.
- H2O + heparan sulfate, degradation product 9 → glucuronate + heparan sulfate, degradation product 10 in the lysosome. beta-glucuronidase (heparan sulfate, degradation product 9) (EC 3.2.1.31), encoded by KL or GUSB.
- H2O + heparan sulfate, degradation product 10 → H+ + heparan sulfate, degradation product 11 + sulfate in the lysosome. heparan sulfate, degradation product 10 hydrolysis, no gene assigned.
- H2O + heparan sulfate, degradation product 11 → H+ + heparan sulfate, degradation product 12 + sulfate in the lysosome. glucosamine (N-acetyl)-6-sulfatase (heparan sulfate, degradation product 11) (EC 3.1.6.14), encoded by GNS.
- H2O + heparan sulfate, degradation product 12 → H+ + heparan sulfate, degradation product 13 + sulfate in the lysosome. N-sulfoglucosamine sulfohydrolase (heparan sulfate, degradation product 12) (EC 3.10.1.1), encoded by SGSH.
- acetyl-CoA [cytosol] + heparan sulfate, degradation product 13 [lysosome] → CoA [cytosol] + H+ [lysosome] + heparan sulfate, degradation product 14 [lysosome]. heparan-alpha-glucosaminide N-acetyltransferase (acetyl-CoA) (EC 2.3.1.78), encoded by HGSNAT.
- H2O + heparan sulfate, degradation product 14 → heparan sulfate, degradation product 15 + N-acetylglucosamine in the lysosome. N-acetyl-alpha-glucosaminidase (heparan sulfate, degradation product 14) (EC 3.2.1.50), encoded by NAGLU.
- H2O + heparan sulfate, degradation product 15 → H+ + heparan sulfate, degradation product 16 + sulfate in the lysosome. iduronate 2-sulfatase (heparan sulfate, degradation product 15) (EC 3.1.6.13), encoded by IDS.
- H2O + heparan sulfate, degradation product 16 → heparan sulfate, degradation product 17 + L-iduronic acid in the lysosome. alpha-L-iduronidase (heparan sulfate, degradation product 16) (EC 3.2.1.76), encoded by IDUA.
- H2O + heparan sulfate, degradation product 17 → H+ + heparan sulfate, degradation product 18 + sulfate in the lysosome. heparan sulfate, degradation product 17 hydrolysis, no gene assigned.
- H2O + heparan sulfate, degradation product 18 → H+ + heparan sulfate, degradation product 19 + sulfate in the lysosome. N-sulfoglucosamine sulfohydrolase (heparan sulfate, degradation product 18) (EC 3.10.1.1), encoded by SGSH.
- acetyl-CoA [cytosol] + heparan sulfate, degradation product 19 [lysosome] → CoA [cytosol] + H+ [lysosome] + heparan sulfate, degradation product 20 [lysosome]. heparan-alpha-glucosaminide N-acetyltransferase (acetyl-CoA) (EC 2.3.1.78), encoded by HGSNAT.
- H2O + heparan sulfate, degradation product 20 → heparan sulfate, degradation product 21 + N-acetylglucosamine in the lysosome. N-acetyl-alpha-glucosaminidase (heparan sulfate, degradation product 20) (EC 3.2.1.50), encoded by NAGLU.
- H2O + heparan sulfate, degradation product 21 → H+ + heparan sulfate, degradation product 22 + sulfate in the lysosome. iduronate 2-sulfatase (heparan sulfate, degradation product 21) (EC 3.1.6.13), encoded by IDS.
- H2O + heparan sulfate, degradation product 22 → heparan sulfate, degradation product 23 + L-iduronic acid in the lysosome. alpha-L-iduronidase (heparan sulfate, degradation product 22) (EC 3.2.1.76), encoded by IDUA.
- H2O + heparan sulfate, degradation product 23 → H+ + heparan sulfate, degradation product 24 + sulfate in the lysosome. heparan sulfate, degradation product 23 hydrolysis, no gene assigned.
- H2O + heparan sulfate, degradation product 24 → heparan sulfate, degradation product 25 + N-acetylglucosamine in the lysosome. N-acetyl-alpha-glucosaminidase (heparan sulfate, degradation product 24) (EC 3.2.1.50), encoded by NAGLU.
- 3 H2O + heparan sulfate, degradation product 25 → D-xylose + 2 galactose + glucuronate in the lysosome. heparan sulfate, degradation product 25 hydrolysis, no gene assigned.
- H2O + hyaluronate → glucuronate + hyaluronan degradation product 1 in the lysosome. beta-glucuronidase (hyaluronate) (EC 3.2.1.31), encoded by KL or GUSB.
- H2O + hyaluronan degradation product 1 → hyaluronan biosynthesis, precursor 1 + N-acetylglucosamine in the lysosome. beta-N-acetylhexosaminidase (hyaluronan degradation product 1) (EC 3.2.1.52), encoded by HEXB or HEXD or HEXA.
- 2 H2O + hyaluronan biosynthesis, precursor 1 → glucuronate + N-acetylglucosamine in the lysosome. glucuronidase beta (hyaluronan biosynthesis, precursor 1) (EC 3.2.1.31), encoded by GUSB.